262209.27 (emmamglass/ProbioticsAndWomensHealth): Nicotinate and nicotinamide metabolism
Organism: Janibacter melonis
20 reactions and 25 genes.
The model file names no subsystems; reactions are grouped by the subsystem or pathway that their identifiers have in BiGG, VMH, KEGG or MetaCyc, so a group may be only a fragment of its pathway.
Identifiers like jme:EEW87_006295 are KEGG genes, often of other species, which seem to stand in for this genome's matching genes.

1. Rxnbwi-19.X (rxn38696_c), EC 2.7.1.23
   ATP + NAD <-> NADP + ADP + H+  (cytosol)
   Genes: jme:EEW87_006295 or afs:AFR_33235

2. Nad(P)(+) Transhydrogenase (B-Specific) (rxn32580_c), EC 1.6.1.1, 1.6.1.2, 1.6.1.3
   NAD + NADPH <-> NADH + NADP  (cytosol)
   Genes: jme:EEW87_001855 or jme:EEW87_001860

3. NAD diphosphatase (rxn38181_c), EC 3.6.1.22, 3.6.1.9
   H2O + NAD -> AMP + 2 H+ + Nicotinamide ribonucleotide  (cytosol)
   Genes: wvi:Weevi_0767 or jme:EEW87_011110

4. Nicotinamide ribonucleotide phosphohydrolase (rxn30860_c), EC 3.1.3.5
   Nicotinamide ribonucleotide + H2O <-> N-Ribosylnicotinamide + Phosphate  (cytosol)
   Genes: sala:ESZ53_08050 or bih:BIP78_1623 or salc:C2138_11790 or jme:EEW87_008990 or aja:AJAP_41355

5. N-Ribosylnicotinamide:orthophosphate ribosyltransferase (rxn01646_c), EC 2.4.2.1
   Phosphate + N-Ribosylnicotinamide <-> H+ + Nicotinamide + Ribose 1-phosphate  (cytosol)
   Genes: jme:EEW87_003680

6. Nicotinamidase (rxn38280_c), EC 3.5.1.19, 3.5.1.4
   Nicotinamide + H2O <-> Niacin + NH3  (cytosol)
   Genes: jme:EEW87_004590

7. Nicotinate D-ribonucleoside:orthophosphate ribosyltransferase (rxn01647_c), EC 2.4.2.1
   Nicotinate D-ribonucleoside + Phosphate <-> H+ + Niacin + Ribose 1-phosphate  (cytosol)
   Genes: jme:EEW87_003680

8. Nicotinate Phosphoribosyltransferase (rxn31946_c), EC 2.4.2.11
   PPi + Nicotinate ribonucleotide <-> PRPP + Niacin  (cytosol)
   Genes: jme:EEW87_004595

9. Nicotinamide-D-ribonucleotide amidohydrolase (rxn01669_c), EC 3.5.1.42
   H2O + Nicotinamide ribonucleotide <-> NH3 + Nicotinate ribonucleotide  (cytosol)
   Genes: jme:EEW87_005390

10. Nicotinate D-ribonucleotide phosphohydrolase (rxn02400_c), EC 3.1.3.5
   H2O + Nicotinate ribonucleotide -> Nicotinate D-ribonucleoside + Phosphate  (cytosol)
   Genes: sala:ESZ53_08050 or bih:BIP78_1623 or salc:C2138_11790 or jme:EEW87_008990 or aja:AJAP_41355

11. Deamino-NAD+ nucleotidohydrolase (rxn02154_c), EC 3.6.1.22, 3.6.1.9
   Deamido-NAD + H2O <-> AMP + 2 H+ + Nicotinate ribonucleotide  (cytosol)
   Genes: wvi:Weevi_0767 or jme:EEW87_011110

12. Atp:Nicotinamide-Nucleotide Adenylyltransferase, Nucleus (rxn35310_c), EC 2.7.7.1, 2.7.7.18
   ATP + Nicotinate ribonucleotide -> PPi + Deamido-NAD  (cytosol)
   Genes: mul:MUL_3692 or jme:EEW87_009330

13. Nad(+) Synthetase (rxn32216_c), EC 6.3.1.5, 6.3.5.1
   ATP + NH3 + Deamido-NAD -> NAD + PPi + AMP + 2 H+  (cytosol)
   Genes: diz:CT688_15415

14. Nad(+) Synthase (Glutamine-Hydrolysing) (rxn33083_c), EC 6.3.5.1
   H2O + ATP + L-Glutamine + Deamido-NAD -> NAD + PPi + AMP + L-Glutamate + 2 H+  (cytosol)
   Genes: jme:EEW87_000595

15. Atp:Nicotinamide-Nucleotide Adenylyltransferase, Nucleus (rxn35311_c), EC 2.7.7.1, 2.7.7.18
   ATP + Nicotinamide ribonucleotide <-> NAD + PPi  (cytosol)
   Genes: mul:MUL_3692 or jme:EEW87_009330

16. 2,5-Dihydroxypyridine:Oxygen 5,6-Oxidoreductase (rxn12749_c), EC 1.13.11.9
   2,5-Dihydroxypyridine + O2 -> N-Formyl maleamic acid + H+  (cytosol)
   Genes: jme:EEW87_000025

17. N-Formylmaleamic Acid Amidohydrolase (rxn12748_c), EC 3.5.1.106
   N-Formyl maleamic acid + H2O <-> Formate + H+ + Maleamate  (cytosol)
   Genes: jme:EEW87_17245

18. Maleamate Amidohydrolase (rxn02523_c), EC 3.5.1.107
   NH3 + Maleate <-> Maleamate + H2O  (cytosol)
   Genes: jme:EEW87_17250

19. L-Aspartate Oxidase (rxn20003_c), EC 1.4.3.16
   O2 + L-Aspartate -> H2O2 + Iminoaspartate  (cytosol)
   Genes: jme:EEW87_002045

20. Quinolinate Synthase (rxn20661_c), EC 2.5.1.72
   Iminoaspartate + Glycerone-phosphate -> 2 H2O + Phosphate + H+ + Quinolinate  (cytosol)
   Genes: jme:EEW87_002050 or saga:M5M_19155

Genes: jme:EEW87_006295, afs:AFR_33235, sala:ESZ53_08050, bih:BIP78_1623, salc:C2138_11790, jme:EEW87_008990, aja:AJAP_41355, jme:EEW87_001855, jme:EEW87_001860, jme:EEW87_004590, jme:EEW87_005390, wvi:Weevi_0767, jme:EEW87_011110, jme:EEW87_000025, jme:EEW87_003680, diz:CT688_15415, jme:EEW87_002050, saga:M5M_19155, jme:EEW87_17250, jme:EEW87_000595, jme:EEW87_002045, mul:MUL_3692, jme:EEW87_009330, jme:EEW87_004595, jme:EEW87_17245